One subsystem of AGORA2 Escherichia coli 2865200, a genome-scale metabolic model of Escherichia coli 2865200, version 2.01: 6 reactions and 6 genes.

reaction | equation | compartment | EC | gene rule | PMID
UDP-apiose:apigenin 7-O-beta-D-glucoside 2-O-beta-D-apiofuranosyltransferase | Apigenin 7-O-beta-D-glucoside + UDP-apiose <-> Apigenin 7-O-[beta-D-apiosyl-(1->2)-beta-D-glucoside] + proton + UDP | cytosol | - | EC2865200_RS22345 | -
ATP:L-arabinose 1-phosphotransferase | L-arabinose + ATP <-> ADP + beta-L-Arabinose 1-phosphate | cytosol | - | EC2865200_RS04925 or WP_000144050.1 | -
a-galactosidase (melibiose) | Water + Melibiose -> D-Galactose + D-glucose | cytosol | 3.2.1.22 | EC2865200_RS03900 | -
a-galactosidase (stachyose) | Water + Stachyose <-> D-Galactose + Raffinose | cytosol | 3.2.1.22 | EC2865200_RS03900 | -
Raffinose galactohydrolase | Water + Raffinose -> D-Galactose + Sucrose | cytosol | 3.2.1.22 | EC2865200_RS03900 | -
sucrose hydrolyzing enzyme | Water + Sucrose -> D-Fructose + D-glucose | cytosol | 3.2.1.26 | EC2865200_RS20900 or WP_000649001.1 | -

Subsystem: Plant polysaccharide degradation